A KEGG organism pathway
Organism: Stenotrophomonas maltophilia JV3 (Prokaryotes > Bacteria > other Gammaproteobacteria > Stenotrophomonas)
Projected from a reference pathway through KEGG orthologs, so not all of it need apply to this organism.

## Interactions and regulation (reference wiring, genes placed by orthology)
C18G peptide activates BurJV3_0251 [phoQ].
BurJV3_0251 [phoQ] activates BurJV3_0250 [phoP].
Polymyxin B (INN)/Colistin (INN) activates BurJV3_3177 [parS].
BurJV3_3177 [parS] activates BurJV3_3176 [parR].
BurJV3_1681 [acrA] group (BurJV3_1681 [acrA], BurJV3_2465 [acrA], BurJV3_2620 [acrA], BurJV3_3235 [acrA], BurJV3_3509 [acrA]) binds BurJV3_1682 [acrB] group (BurJV3_1682 [acrB], BurJV3_2466 [acrB], BurJV3_2621 [acrB], BurJV3_3234 [acrB], BurJV3_3508 [acrB]).
The complex of BurJV3_1681 [acrA] group + BurJV3_1682 [acrB] group binds BurJV3_1163 [tolC]/BurJV3_3379 [tolC].
BurJV3_1244 [lpxA] activates KDO2-lipid A.

## Genes
BurJV3_0251: integral membrane sensor signal transduction histidine kinase [K07637; EC 2.7.13.3]
BurJV3_0250: two component transcriptional regulator, winged helix family [K07660]
BurJV3_3177: integral membrane sensor signal transduction histidine kinase [K18072; EC 2.7.13.3]
BurJV3_3176: two component transcriptional regulator, winged helix family [K18073]
BurJV3_3025: sulfatase [K03760; EC 2.7.8.43]
BurJV3_2771: cell wall hydrolase/autolysin [K01448; EC 3.5.1.28]
BurJV3_3009: protease Do [K04771; EC 3.4.21.107]
BurJV3_3442: DSBA oxidoreductase [K03673; EC 1.8.4.15]
BurJV3_3443: DSBA oxidoreductase [K03673; EC 1.8.4.15]
BurJV3_1681: efflux transporter, RND family, MFP subunit [K03585]
BurJV3_2465: efflux transporter, RND family, MFP subunit [K03585]
BurJV3_2620: efflux transporter, RND family, MFP subunit [K03585]
BurJV3_3235: efflux transporter, RND family, MFP subunit [K03585]
BurJV3_3509: efflux transporter, RND family, MFP subunit [K03585]
BurJV3_1682: acriflavin resistance protein [K18138]
BurJV3_2466: acriflavin resistance protein [K18138]
BurJV3_2621: transporter, hydrophobe/amphiphile efflux-1 (HAE1) family [K18138]
BurJV3_3234: acriflavin resistance protein [K18138]
BurJV3_3508: transporter, hydrophobe/amphiphile efflux-1 (HAE1) family [K18138]
BurJV3_1163: outer membrane efflux protein [K12340]
BurJV3_3379: type I secretion outer membrane protein, TolC family [K12340]
BurJV3_1244: Acyl-(acyl-carrier-protein)--UDP-N-acetylglucosamine O-acyltransferase [K00677; EC 2.3.1.129]
BurJV3_2963: putative transmembrane low pH inducible protein [K14205; EC 2.3.2.3]

Name of this pathway: Cationic antimicrobial peptide (CAMP) resistance - Stenotrophomonas maltophilia JV3
KEGG pathway buj01503
Class: Human Diseases > Drug resistance: antimicrobial
